TCA cycle II (plants and fungi) in an organism or community that the file does not name
Subsystem of filtered-Reactions.tbl (DriesClose/Validation-PaRMMoSaHN), a genome-scale metabolic model of an organism or community that the file does not name. It holds 15 reactions and 7 genes.

- H2O + Acetyl-CoA + Oxaloacetate => H+ + CoA + Citrate in the cytosol. acetyl-CoA:oxaloacetate C-acetyltransferase (thioester-hydrolysing) (EC 2.3.3.3, 2.3.3.16, 2.3.3.1, 4.1.3.7), encoded by BCPNCO_05135.
- Citrate <=> Isocitrate in the cytosol. citrate hydroxymutase (EC 4.2.1.3, 4.2.1.4), encoded by BCPNCO_05140 or BCPNCO_16185.
- Isocitrate <=> H2O + cis-Aconitate in the cytosol. isocitrate hydro-lyase (cis-aconitate-forming) (EC 4.2.1.3, 4.2.1.4), encoded by BCPNCO_05140 or BCPNCO_16185.
- Citrate <=> H2O + cis-Aconitate in the cytosol. citrate hydro-lyase (cis-aconitate-forming) (EC 4.2.1.3, 4.2.1.4), encoded by BCPNCO_05140 or BCPNCO_16185.
- D-threo-Isocitric acid <=> H2O + cis-Aconitate in the cytosol. isocitrate hydro-lyase (cis-aconitate-forming) (EC 4.2.1.3, 4.2.1.4), encoded by BCPNCO_05140 or BCPNCO_16185.
- D-erythro-Isocitric acid <=> H2O + cis-Aconitate in the cytosol. isocitrate hydro-lyase (cis-aconitate-forming) (EC 4.2.1.3, 4.2.1.4), encoded by BCPNCO_05140 or BCPNCO_16185.
- Citrate <=> D-threo-Isocitric acid in the cytosol. citrate hydroxymutase (EC 4.2.1.3, 4.2.1.4), encoded by BCPNCO_05140 or BCPNCO_16185.
- Citrate <=> D-erythro-Isocitric acid in the cytosol. citrate hydroxymutase (EC 4.2.1.3, 4.2.1.4), encoded by BCPNCO_05140 or BCPNCO_16185.
- L-Malate <=> H2O + Fumarate in the cytosol. (S)-malate hydro-lyase (fumarate-forming) (EC 4.2.1.2), encoded by BCPNCO_01520 or BCPNCO_08550.
- Fumarate + Menaquinol 8 => Succinate + Menaquinone 8 in the cytosol. fumarate reductase (EC 1.3.5.1), encoded by BCPNCO_05405 or BCPNCO_05410.
- Succinate + Ubiquinone-8 => Fumarate + Ubiquinol-8 in the cytosol. fumarate reductase complex (i.e. FRD, involved in anaerobic respiration, repressed in aerobic respiration) (EC 1.3.5.1), encoded by BCPNCO_05405 or BCPNCO_05410.
- Fumarate + 2-Demethylmenaquinol 8 => Succinate + 2-Demethylmenaquinone 8 in the cytosol. fumarate reductase (EC 1.3.5.1), encoded by BCPNCO_05405 or BCPNCO_05410.
- Succinate + Ubiquinone-6 => Fumarate + Ubiquinol-6 in the cytosol. Succinic dehydrogenase (EC 1.3.5.1), encoded by BCPNCO_05405 or BCPNCO_05410.
- Fumarate [cytosol] + mql7 [extracellular space] <=> Succinate [cytosol] + Menaquinone 7 [extracellular space]. succinate dehydrogenase (menaquinol 7:0 proton) (EC 1.3.5.1), encoded by BCPNCO_05405 or BCPNCO_05410.
- Fumarate [cytosol] + methymenaquinol 7 [extracellular space] => Succinate [cytosol] + methylmenaquinone 7 [extracellular space]. succinate dehydrogenase (methylmenaquinol 7: 0proton) (EC 1.3.5.1), encoded by BCPNCO_05405 or BCPNCO_05410.

Genes: BCPNCO_05135, BCPNCO_01520, BCPNCO_08550, BCPNCO_05140, BCPNCO_16185, BCPNCO_05405, BCPNCO_05410